One subsystem of Development C. militaris GSMM  (PanyawarinSoommat/Development-Cordyceps-militaris), a genome-scale metabolic model of an organism or community that the file does not name: 28 reactions and 10 genes.

1. acyl-CoA dehydrogenase
   fad + heptadecanoyl-coa => fadh2 + trans-heptadec-2-enoyl-coa  (mitochondria)
   Genes: CCM_03146 or CCM_03805 or CCM_01908 or CCM_05293
   Note: Mitochondrial beta oxidation (uneven)

2. enoyl-CoA hydratase
   3-hydroxyheptadecanoyl-coa <=> h2o + trans-heptadec-2-enoyl-coa  (mitochondria)
   Genes: CCM_01474 or CCM_05752 or CCM_09276
   Note: Mitochondrial beta oxidation (uneven)

3. 3-hydroxyacyl-CoA dehydrogenase
   nad(+) + 3-hydroxyheptadecanoyl-coa => nadh + 3-oxoheptadecanoyl-coa  (mitochondria)
   Genes: CCM_03147 or CCM_06096
   Note: Mitochondrial beta oxidation (uneven)

4. 3-ketoacyl-CoA thiolase
   CoA + 3-oxoheptadecanoyl-coa => acetyl-coa + pentadecanoyl-coa  (mitochondria)
   Genes: CCM_01627
   Note: Mitochondrial beta oxidation (uneven)

5. acyl-CoA dehydrogenase
   fad + pentadecanoyl-coa => fadh2 + trans-pentadec-2-enoyl-coa  (mitochondria)
   Genes: CCM_03146 or CCM_03805 or CCM_01908 or CCM_05293
   Note: Mitochondrial beta oxidation (uneven)

6. enoyl-CoA hydratase
   3-hydroxypentadecanoyl-coa <=> h2o + trans-pentadec-2-enoyl-coa  (mitochondria)
   Genes: CCM_01474 or CCM_05752 or CCM_09276
   Note: Mitochondrial beta oxidation (uneven)

7. 3-hydroxyacyl-CoA dehydrogenase
   nad(+) + 3-hydroxypentadecanoyl-coa => nadh + 3-oxopentadecanoyl-coa  (mitochondria)
   Genes: CCM_03147 or CCM_06096
   Note: Mitochondrial beta oxidation (uneven)

8. 3-ketoacyl-CoA thiolase
   CoA + 3-oxopentadecanoyl-coa => acetyl-coa + tridecanoyl-coa  (mitochondria)
   Genes: CCM_01627
   Note: Mitochondrial beta oxidation (uneven)

9. acyl-CoA dehydrogenase
   fad + tridecanoyl-coa => fadh2 + trans-tridec-2-enoyl-coa  (mitochondria)
   Genes: CCM_03146 or CCM_03805 or CCM_01908 or CCM_05293
   Note: Mitochondrial beta oxidation (uneven)

10. enoyl-CoA hydratase
   3-hydroxytridecanoyl-coa <=> h2o + trans-tridec-2-enoyl-coa  (mitochondria)
   Genes: CCM_01474 or CCM_05752 or CCM_09276
   Note: Mitochondrial beta oxidation (uneven)

11. 3-hydroxyacyl-CoA dehydrogenase
   nad(+) + 3-hydroxytridecanoyl-coa => nadh + 3-oxotridecanoyl-coa  (mitochondria)
   Genes: CCM_03147 or CCM_06096
   Note: Mitochondrial beta oxidation (uneven)

12. 3-ketoacyl-CoA thiolase
   CoA + 3-oxotridecanoyl-coa => acetyl-coa + undecanoyl-coa  (mitochondria)
   Genes: CCM_01627
   Note: Mitochondrial beta oxidation (uneven)

13. acyl-CoA dehydrogenase
   fad + undecanoyl-coa => fadh2 + trans-undec-2-enoyl-coa  (mitochondria)
   Genes: CCM_03146 or CCM_03805 or CCM_01908 or CCM_05293
   Note: Mitochondrial beta oxidation (uneven)

14. enoyl-CoA hydratase
   3-hydroxyundecanoyl-coa <=> h2o + trans-undec-2-enoyl-coa  (mitochondria)
   Genes: CCM_01474 or CCM_05752 or CCM_09276
   Note: Mitochondrial beta oxidation (uneven)

15. 3-hydroxyacyl-CoA dehydrogenase
   nad(+) + 3-hydroxyundecanoyl-coa => nadh + 3-oxoundecanoyl-coa  (mitochondria)
   Genes: CCM_03147 or CCM_06096
   Note: Mitochondrial beta oxidation (uneven)

16. 3-ketoacyl-CoA thiolase
   CoA + 3-oxoundecanoyl-coa => acetyl-coa + nonanoyl-coa  (mitochondria)
   Genes: CCM_01627
   Note: Mitochondrial beta oxidation (uneven)

17. acyl-CoA dehydrogenase
   fad + nonanoyl-coa => fadh2 + trans-non-2-enoyl-coa  (mitochondria)
   Genes: CCM_03146 or CCM_03805 or CCM_01908 or CCM_05293
   Note: Mitochondrial beta oxidation (uneven)

18. enoyl-CoA hydratase
   3-hydroxynonanoyl-coa <=> h2o + trans-non-2-enoyl-coa  (mitochondria)
   Genes: CCM_01474 or CCM_05752 or CCM_09276
   Note: Mitochondrial beta oxidation (uneven)

19. 3-hydroxyacyl-CoA dehydrogenase
   nad(+) + 3-hydroxynonanoyl-coa => nadh + 3-oxononanoyl-coa  (mitochondria)
   Genes: CCM_03147 or CCM_06096
   Note: Mitochondrial beta oxidation (uneven)

20. 3-ketoacyl-CoA thiolase
   CoA + 3-oxononanoyl-coa => acetyl-coa + heptanoyl-coa  (mitochondria)
   Genes: CCM_01627
   Note: Mitochondrial beta oxidation (uneven)

21. acyl-CoA dehydrogenase
   fad + heptanoyl-coa => fadh2 + trans-hept-2-enoyl-coa  (mitochondria)
   Genes: CCM_03146 or CCM_03805 or CCM_01908 or CCM_05293
   Note: Mitochondrial beta oxidation (uneven)

22. enoyl-CoA hydratase
   3-hydroxyheptanoyl-coa <=> h2o + trans-hept-2-enoyl-coa  (mitochondria)
   Genes: CCM_01474 or CCM_05752 or CCM_09276
   Note: Mitochondrial beta oxidation (uneven)

23. 3-hydroxyacyl-CoA dehydrogenase
   nad(+) + 3-hydroxyheptanoyl-coa => nadh + 3-oxoheptanoyl-coa  (mitochondria)
   Genes: CCM_03147 or CCM_06096
   Note: Mitochondrial beta oxidation (uneven)

24. 3-ketoacyl-CoA thiolase
   CoA + 3-oxoheptanoyl-coa => acetyl-coa + pentanoyl-coa  (mitochondria)
   Genes: CCM_01627
   Note: Mitochondrial beta oxidation (uneven)

25. acyl-CoA dehydrogenase
   fad + pentanoyl-coa => fadh2 + trans-pent-2-enoyl-coa  (mitochondria)
   Genes: CCM_03146 or CCM_03805 or CCM_01908 or CCM_05293
   Note: Mitochondrial beta oxidation (uneven)

26. enoyl-CoA hydratase
   3-hydroxypentanoyl-coa <=> h2o + trans-pent-2-enoyl-coa  (mitochondria)
   Genes: CCM_01474 or CCM_05752 or CCM_09276
   Note: Mitochondrial beta oxidation (uneven)

27. 3-hydroxyacyl-CoA dehydrogenase
   nad(+) + 3-hydroxypentanoyl-coa => nadh + 3-oxopentanoyl-coa  (mitochondria)
   Genes: CCM_03147 or CCM_06096
   Note: Mitochondrial beta oxidation (uneven)

28. 3-ketoacyl-CoA thiolase
   CoA + 3-oxopentanoyl-coa => acetyl-coa + propionyl-coa  (mitochondria)
   Genes: CCM_01627
   Note: Mitochondrial beta oxidation (uneven)

Genes: CCM_03146, CCM_03805, CCM_01908, CCM_05293, CCM_01474, CCM_05752, CCM_09276, CCM_03147, CCM_06096, CCM_01627

Subsystem: Mitochondrial beta oxidation (uneven)